Path2Models BMID000000141062: Polyketide sugar unit biosynthesis
Organism: Klebsiella pneumoniae subsp. pneumoniae (strain HS11286)
4 reactions and 6 genes.
The model assigns no subsystems; reactions are grouped by the KEGG pathway of their KEGG reaction, so a group may be only a fragment of its pathway. Arrows are two-way because the pipeline did not curate directions.

1. dTDP-6-deoxy-L-talose:NADP+ 4-oxidoreductase, EC 1.1.1.133, 1.1.1.134
   H(+) + dTDP-4-dehydro-6-deoxy-L-mannose(2-) + NADPH ⇌ NADP(+) + dTDP-6-deoxy-beta-L-mannose  (intracellular)
   Genes: KPHS_35560
   KEGG R02776, R02777

2. dTDP-4-dehydro-6-deoxy-D-glucose 3,5-epimerase, EC 5.1.3.13
   dTDP-4-dehydro-6-deoxy-L-mannose(2-) ⇌ dTDP-4-dehydro-6-deoxy-alpha-D-glucose  (intracellular)
   Genes: KPHS_35550
   KEGG R06514

3. dTDPglucose 4,6-hydro-lyase, EC 4.2.1.46
   H2O + dTDP-4-dehydro-6-deoxy-alpha-D-glucose ⇌ dTDP-alpha-D-glucose  (intracellular)
   Genes: KPHS_01350 or KPHS_35580
   KEGG R06513

4. dTTP:alpha-D-glucose-1-phosphate thymidylyltransferase, EC 2.7.7.24, 2.7.7.33
   H(+) + diphosphate(3-) + dTDP-alpha-D-glucose ⇌ H(+) + dTTP(3-) + alpha-D-glucose 1-phosphate(2-)  (intracellular)
   Genes: KPHS_01360 or KPHS_35570
   KEGG R02328

Genes: KPHS_35560, KPHS_35550, KPHS_01350, KPHS_35580, KPHS_01360, KPHS_35570